Path2Models BMID000000140996: Sesquiterpenoid and triterpenoid biosynthesis
Organism: Yarrowia lipolytica (strain CLIB 122 / E 150)
3 reactions and 2 genes.
The model assigns no subsystems; reactions are grouped by the KEGG pathway of their KEGG reaction, so a group may be only a fragment of its pathway. Arrows are two-way because the pipeline did not curate directions.

1. farnesyl-diphosphate:farnesyl-diphosphate farnesyltransferase (MNXR59177_i), EC 2.5.1.-, 2.5.1.103, 2.5.1.21, 2.5.1.96
   2 Farnesyl diphosphate <-> diphosphate(3-) + presqualene diphosphate  (intracellular)
   Genes: YALI0A10076g

2. presqualene-diphosphate diphosphate-lyase (reducing, squalene-forming) (MNXR8602_i), EC 1.3.1.-, 1.3.1.96, 2.5.1.21
   H(+) + presqualene diphosphate + NADPH <-> diphosphate(3-) + squalene + NADP(+)  (intracellular)
   Genes: YALI0A10076g

3. squalene,NADPH:oxygen oxidoreductase (2,3-epoxidizing) (MNXR4898_i), EC 1.14.13.132, 1.14.99.7
   H(+) + squalene + dioxygen + NADPH <-> (S)-2,3-epoxysqualene + H2O + NADP(+)  (intracellular)
   Genes: YALI0E15730g